Phospholipid Biosynthesis in Saccharomyces cerevisiae S288C
Subsystem of Results_151012_ethanol_0.25_iMM904_NADcorrected_1127_FTHFLm (tlawrence3/Tasmanian-Devil), a genome-scale metabolic model of Saccharomyces cerevisiae S288C. It holds 5 reactions and 2 genes.
The model file names no subsystems; reactions are grouped by the subsystem or pathway that their identifiers have in BiGG, VMH, KEGG or MetaCyc, so a group may be only a fragment of its pathway.

1. CDP Diacylglycerol synthetase  yeast specific
   CTP + H + 0.01 Phosphatidate yeast specific <=> 0.01 CDPdiacylglycerol yeast specific + Diphosphate  (cytosol)
   Genes: CDS1 [YBR029C]

2. Phosphatidylserine synthase  yeast specific
   0.01 CDPdiacylglycerol yeast specific + L_Serine <=> CMP + H + 0.01 phosphatidylserine yeast specific  (cytosol)
   Genes: CHO1 [YER026C]

3. CDP Diacylglycerol synthetase  yeast specific  mitochondrial
   CTP + H + 0.01 Phosphatidate yeast specific <=> 0.01 CDPdiacylglycerol yeast specific + Diphosphate  (mitochondrion)
   Genes: CDS1 [YBR029C]

4. Phosphatidylserine synthase  yeast specific  mitochondrial
   0.01 CDPdiacylglycerol yeast specific + L_Serine <=> CMP + H + 0.01 phosphatidylserine yeast specific  (mitochondrion)
   Genes: CHO1 [YER026C]

5. Phosphatidate kinase  yeast specific
   ATP + 0.01 Phosphatidate yeast specific => ADP + 0.01 diacylglycerol pyrophosphate yeast specific  (cytosol)